Pathway: Shigellosis - Salmonella bongori serovar 48:z41:--
KEGG pathway sbv05131
Organism: Salmonella bongori serovar 48:z41:-- (Prokaryotes > Bacteria > Enterobacteria > Salmonella)
Genes are placed on KEGG's reference pathway by orthology. The organism may not use every step.
Class: Human Diseases > Infectious disease: bacterial

Shigellosis, or bacillary dysentery, is an intestinal infection caused by Shigella, a genus of enterobacteria. Shigella are potential food-borne pathogens that are capable of colonizing the intestinal epithelium by exploiting epithelial-cell functions and circumventing the host innate immune response. During basolateral entry into the host-cell cytoplasm, Shigella deliver a subset of effectors into the host cells through the type III secretion system. The effectors induce membrane ruffling through the stimulation of the Rac1-WAVE-Arp2/3 pathway, enabling bacterial entry into the epithelial cells. During multiplication within the cells, Shigella secrete another subset of effectors. VirG induces actin polymerization at one pole of the bacteria, allowing the bacteria to spread intracellularly and to infect adjacent cells. OspF, OspG and IpaH(9.8) downregulate the production of proinflammatory cytokines such as IL-8, helping bacteria circumvent the innate immune response.

## Interactions and regulation (reference wiring, genes placed by orthology)
Key: -> activation, -| inhibition, => induced expression, =| repressed expression, --- binding, -+- dissociation, ..> indirect effect, -/- lost interaction, ... state change.
sopB -> 1-Phosphatidyl-1D-myo-inositol 5-phosphate

## Genes
N643_08750: flagellin [K02406]
N643_12200: type III secretion system needle complex protein PrgI [K03221]
N643_00100: fimbrial protein BcfA [K07345]
N643_00870: fimbrial protein [K07345]
lpfA (N643_17030): fimbrial protein [K07345]
sopB (N643_04465): inositol phosphate phosphatase SopB [K13085; EC 3.1.3.78]
N643_12245: pathogenicity island 1 effector protein SipA [K13284]
N643_12260: pathogenicity island 1 effector protein SipB [K13285]
N643_12255: pathogenicity island 1 effector protein SipC [K13286]
N643_12250: cell invasion protein SipD [K13287]
N643_12195: type III secretion system needle complex protein PrgJ [K22487]
